SRR9219863.asm1 (Gibbons-Lab/2021_microbiome_course_data): Cofactor and Prosthetic Group Biosynthesis (part 2 of 2)
Organism: an organism or community that the file does not name
168 reactions and 240 genes.
The model file names no subsystems; reactions are grouped by the subsystem or pathway that their identifiers have in BiGG, VMH, KEGG or MetaCyc, so a group may be only a fragment of its pathway.

83. 2-succinyl-5-enolpyruvyl-6-hydroxy-3-cyclohexene-1-carboxylate synthase, EC 2.2.1.9
   2-Oxoglutarate + H+ + Isochorismate => 2-succinyl-5-enolpyruvyl-6-hydroxy-3-cyclohexene-1-carboxylate + CO2  (cytosol)
   Genes: k141_745_15
   Rhea 25593, 25594; KEGG R08165; MetaNetX MNXR104329

84. 2-succinyl-6-hydroxy-2,4-cyclohexadiene 1-carboxylate synthase, EC 4.2.99.20
   2-succinyl-5-enolpyruvyl-6-hydroxy-3-cyclohexene-1-carboxylate => 2-Succinyl-6-hydroxy-2,4-cyclohexadiene-1-carboxylate + Pyruvate  (cytosol)
   Genes: k141_1293_2 or k141_745_14 or k141_745_15
   Rhea 25597, 25598; KEGG R08166; MetaNetX MNXR111742

85. 4-Hydroxy-L-threonine synthase, EC 4.2.3.1
   H2O + O-Phospho-4-hydroxy-L-threonine => 4-Hydroxy-L-threonine + Phosphate  (cytosol)
   Genes: k141_204_132 or k141_721_2
   Rhea 30659, 30660; KEGG R05086; MetaNetX MNXR95024

86. 4-Hydroxy-L-threonine kinase, EC 2.7.1
   4-Hydroxy-L-threonine + ATP => ADP + H+ + O-Phospho-4-hydroxy-L-threonine  (cytosol)
   Genes: k141_204_133
   Rhea 28787, 28788; MetaNetX MNXR95023

87. 4-amino-4-deoxychorismate synthase, EC 2.6.1.85
   Chorismate + L-Glutamine => 4-amino-4-deoxychorismate + L-Glutamate  (cytosol)
   Genes: k141_1227_88 or k141_434_23 or (k141_1227_88 and k141_434_23)
   Rhea 11672, 11673; KEGG R01716; MetaNetX MNXR95440

88. 4-aminobenzoate synthase, EC 4.1.3.38
   4-amino-4-deoxychorismate => 4-Aminobenzoate + H+ + Pyruvate  (cytosol)
   Genes: k141_1227_88 or k141_434_23 or k141_499_56 or k141_499_57 or k141_887_98
   Rhea 16201, 16202; KEGG R05553; MetaNetX MNXR95436

89. Adenosyl cobinamide kinase, EC 2.7.1.156
   Adenosyl cobinamide + ATP => Adenosyl cobinamide phosphate + ADP + H+  (cytosol)
   Genes: k141_127_9 or k141_499_47
   KEGG R05221; MetaNetX MNXR95465

90. 4-amino-2-methyl-5-phosphomethylpyrimidine synthetase
   5-amino-1-(5-phospho-D-ribosyl)imidazole + H2O + NAD+ => 4-Amino-2-methyl-5-phosphomethylpyrimidine + 2 Formate + 3 H+ + NADH  (cytosol)
   Genes: k141_481_13
   MetaNetX MNXR142626

91. Phosphomethylpyrimidine kinase, EC 2.7.4.7
   4-Amino-2-methyl-5-phosphomethylpyrimidine + ATP => 2-Methyl-4-amino-5-hydroxymethylpyrimidine diphosphate + ADP  (cytosol)
   Genes: k141_1164_38 or k141_1180_2 or k141_337_4
   MetaNetX MNXR143305

92. 2-Methyl-4-amino-5-hydroxymethylpyrimidine diphosphatase
   2-Methyl-4-amino-5-hydroxymethylpyrimidine diphosphate + H2O => 4-Amino-2-methyl-5-phosphomethylpyrimidine + H+ + Phosphate  (cytosol)
   Genes: k141_499_18 or k141_730_58
   MetaNetX MNXR142616

93. Aspartate 1-decarboxylase, EC 4.1.1.11, 4.1.1.15
   L-Aspartate + H+ => Beta-Alanine + CO2  (cytosol)
   Genes: k141_1182_79 or k141_1354_2 or k141_204_10 or k141_677_202
   Rhea 19497, 19498; KEGG R00489; MetaNetX MNXR96077

94. Pantothenate synthase, EC 6.3.2.1
   Beta-Alanine + ATP + (R)-Pantoate => AMP + H+ + (R)-Pantothenate + Diphosphate  (cytosol)
   Genes: k141_204_7
   Rhea 10912, 10913; KEGG R02473; MetaNetX MNXR102345

95. Pantothenate kinase, EC 2.7.1.33
   ATP + (R)-Pantothenate => D-4'-Phosphopantothenate + ADP + H+  (cytosol)
   Genes: k141_292_2 or k141_436_2
   Rhea 16373, 16374; KEGG R03018; MetaNetX MNXR103050

96. Phosphopantothenate-cysteine ligase, EC 6.3.2.5
   D-4'-Phosphopantothenate + CTP + L-Cysteine => N-((R)-4-Phosphopantothenoyl)-L-cysteine + CMP + H+ + Diphosphate  (cytosol)
   Genes: k141_956_34
   Rhea 19397, 19398; KEGG R04231; MetaNetX MNXR103119

97. Phosphopantothenoylcysteine decarboxylase, EC 4.1.1.36
   N-((R)-4-Phosphopantothenoyl)-L-cysteine + H+ => CO2 + Pantetheine 4'-phosphate  (cytosol)
   Genes: k141_825_4 or k141_956_34
   Rhea 16793, 16794; KEGG R03269; MetaNetX MNXR103098

98. Pantetheine-phosphate adenylyltransferase, EC 2.7.7.3
   ATP + H+ + Pantetheine 4'-phosphate => Dephospho-CoA + Diphosphate  (cytosol)
   Genes: k141_956_39
   Rhea 19801, 19802; KEGG R03035; MetaNetX MNXR95892

99. Dephospho-CoA kinase, EC 2.7.1.24
   ATP + Dephospho-CoA => ADP + CoA + H+  (cytosol)
   Genes: k141_144_5 or k141_204_37
   Rhea 18245, 18246; KEGG R00130; MetaNetX MNXR97762

100. L-aspartate oxidase
   L-Aspartate + Ubiquinone-8 => H+ + Iminoaspartate + Ubiquinol-8  (cytosol)
   Genes: k141_1216_33
   Rhea 28683, 28684; MetaNetX MNXR96091

101. L-aspartate oxidase, EC 1.5.99
   L-Aspartate + Fumarate => H+ + Iminoaspartate + Succinate  (cytosol)
   Genes: k141_1216_33
   Rhea 30043, 30044; MetaNetX MNXR96093

102. L-aspartate oxidase, EC 1.4.3.16
   L-Aspartate + O2 => Hydrogen peroxide + H+ + Iminoaspartate  (cytosol)
   Genes: k141_1216_33
   Rhea 25876, 25877; KEGG R00481; MetaNetX MNXR96094

103. 6-carboxyhexanoate-CoA ligase, EC 6.2.1.14
   ATP + CoA + Pimelate => AMP + Pimeloyl-CoA + Diphosphate  (cytosol)
   Genes: k141_192_2
   Rhea 14781, 14782; KEGG R03209; MetaNetX MNXR96667

104. Chorismate pyruvate lyase, EC 4.1.3.40
   Chorismate => 4-Hydroxybenzoate + Pyruvate  (cytosol)
   Genes: k141_499_57 or k141_887_98
   Rhea 16505, 16506; KEGG R01302; MetaNetX MNXR96711

105. Cob I yrinate a c diamide adenosyltransferase 1
   ATP + Cob-I-yrinate-a-c-diamide + H+ <=> Adenosyl-cobyrinate-a-c-diamide + Inorganic triphosphate  (cytosol)
   Genes: k141_1275_91 or k141_127_25
   MetaNetX MNXR96816

106. Cob I yrinate a c diamide adenosyltransferase 2
   ATP + Cob-I-yrinate-a-c-diamide + H2O => Adenosyl-cobyrinate-a-c-diamide + Phosphate + Diphosphate  (cytosol)
   Genes: k141_745_175
   MetaNetX MNXR96817

107. 3,4-Dihydroxy-2-butanone-4-phosphate synthase, EC 4.1.99.12
   D-Ribulose 5-phosphate => 3,4-dihydroxy-2-butanone 4-phosphate + Formate  (cytosol)
   Genes: k141_1021_4 or k141_1079_80
   KEGG R07281; MetaNetX MNXR97178

108. Riboflavin synthase, EC 2.5.1.78, 2.5.1.9
   4-(1-D-Ribitylamino)-5-aminouracil + 3,4-dihydroxy-2-butanone 4-phosphate => 6,7-Dimethyl-8-(1-D-ribityl)lumazine + 2 H2O + Phosphate  (cytosol)
   Genes: k141_1021_3 or k141_1021_5 or k141_677_52 or k141_730_26 or (k141_1021_3 and k141_1021_5)
   KEGG R04457; MetaNetX MNXR97501

109. Riboflavin synthase, EC 2.5.1.9
   2 6,7-Dimethyl-8-(1-D-ribityl)lumazine => 4-(1-D-Ribitylamino)-5-aminouracil + Riboflavin C17H20N4O6  (cytosol)
   Genes: k141_1021_3 or k141_1021_5 or k141_677_52 or k141_730_26 or (k141_1021_3 and k141_1021_5)
   Rhea 20772, 20773; KEGG R00066; MetaNetX MNXR103430

110. Flavin reductase, EC 1.5.1.30, 1.5.1.41
   H+ + NADPH + Riboflavin C17H20N4O6 => NADP+ + Reduced riboflavin  (cytosol)
   Genes: k141_716_78 or (k141_212_108 and k141_212_109)
   Rhea 19377, 19378; KEGG R05707; MetaNetX MNXR99601

111. Flavin reductase (NAD), EC 1.5.1.36, 1.5.1.41
   H+ + NADH + Riboflavin C17H20N4O6 => NAD+ + Reduced riboflavin  (cytosol)
   Genes: k141_716_78 or k141_766_76
   Rhea 31455, 31456; KEGG R09750; MetaNetX MNXR99602

112. Riboflavin kinase, EC 2.7.1.26
   ATP + Riboflavin C17H20N4O6 => ADP + FMN C17H19N4O9P + H+  (cytosol)
   Genes: k141_204_112 or k141_659_2
   Rhea 14357, 14358; KEGG R00549; MetaNetX MNXR103429

113. FMN adenylyltransferase, EC 2.7.7.2
   ATP + FMN C17H19N4O9P + H+ => FAD + Diphosphate  (cytosol)
   Genes: k141_204_112 or k141_659_2
   Rhea 17237, 17238; KEGG R00161; MetaNetX MNXR95501

114. FMN reductase, EC 1.5.1.-, 1.5.1.36, 1.5.1.39, 1.5.1.41, 1.5.1.42
   FMN C17H19N4O9P + H+ + NADH => Reduced FMN + NAD+  (cytosol)
   Genes: k141_198_6 or k141_716_78 or k141_766_76 or k141_908_76
   Rhea 21620, 21621; KEGG R05705; MetaNetX MNXR99607

115. FMN reductase, EC 1.5.1.-, 1.5.1.38, 1.5.1.39
   FMN C17H19N4O9P + H+ + NADPH => Reduced FMN + NADP+  (cytosol)
   Genes: k141_198_6 or k141_38_1 or k141_716_78 or (k141_212_108 and k141_212_109)
   Rhea 21624, 21625; KEGG R05706; MetaNetX MNXR99597

116. 2,3-dihydroxybenzoylserine hydrolase
   2,3-dihydroxybenzoylserine + H2O => 2,3-Dihydroxybenzoate + L-Serine  (cytosol)
   MetaNetX MNXR97370

117. 2,3-dihydro-2,3-dihydroxybenzoate dehydrogenase, EC 1.3.1.28
   2,3-Dihydro-2,3-dihydroxybenzoate + NAD+ <=> 2,3-Dihydroxybenzoate + H+ + NADH  (cytosol)
   Genes: k141_1155_42 or k141_499_60
   Rhea 23824, 23825; KEGG R01505; MetaNetX MNXR97368

118. 2,3-dihydroxybenzoate adenylate synthase, EC 2.7.7.58
   2,3-Dihydroxybenzoate + ATP + H+ => (2,3-Dihydroxybenzoyl)adenylate + Diphosphate  (cytosol)
   Genes: k141_1155_40
   Rhea 20229, 20230; KEGG R01504; MetaNetX MNXR97369

119. Enterochelin synthase
   3 (2,3-Dihydroxybenzoyl)adenylate + 3 L-seryl-AMP => 6 AMP + Enterochelin + 10 H+  (cytosol)
   Genes: k141_1155_28
   Rhea 28566, 28567; MetaNetX MNXR97933

120. (L-seryl)adenylate synthase
   ATP + H+ + L-Serine <=> Diphosphate + L-seryl-AMP  (cytosol)
   Genes: k141_1155_32
   Rhea 28570, 28571; MetaNetX MNXR104332

121. Dihydromonapterin reductase
   Dihydromonapterin + H+ + NADPH => NADP+ + Tetrahydromonapterin  (cytosol)
   Genes: k141_677_110
   MetaNetX MNXR97405

122. 1-Deoxy-D-xylulose kinase, EC 2.7.1
   ATP + 1-deoxy-D-xylulose => ADP + 1-deoxy-D-xylulose 5-phosphate + H+  (cytosol)
   Genes: k141_1182_32
   Rhea 27990, 27991; MetaNetX MNXR97832

123. Erythrose 4-phosphate dehydrogenase, EC 1.2.1.72
   D-Erythrose 4-phosphate + H2O + NAD+ <=> 4-Phospho-D-erythronate + 2 H+ + NADH  (cytosol)
   Genes: k141_1227_120 or k141_278_3 or k141_949_88
   Rhea 12056, 12057; KEGG R01825; MetaNetX MNXR97842

124. Erythronate 4-phosphate (4per) dehydrogenase, EC 1.1.1.290
   4-Phospho-D-erythronate + NAD+ <=> H+ + NADH + 2-Oxo-3-hydroxy-4-phosphobutanoate  (cytosol)
   Genes: k141_745_67 or k141_949_75
   Rhea 18829, 18830; KEGG R04210; MetaNetX MNXR102495

125. FAD reductase, EC 1.5.1.36, 1.5.1.37, 1.5.1.45
   FAD + H+ + NADH => FADH2 + NAD+  (cytosol)
   Genes: k141_716_78
   Rhea 30147, 30148; KEGG R09748; MetaNetX MNXR99215

126. FAD reductase, EC 1.5.1.30, 1.5.1.45
   FAD + H+ + NADPH => FADH2 + NADP+  (cytosol)
   Genes: k141_212_108 and k141_212_109
   Rhea 30151, 30152; KEGG R09520; MetaNetX MNXR99216

127. GDP diphosphokinase, EC 2.7.6.5
   ATP + GDP => AMP + H+ + Guanosine 3',5'-bis(diphosphate)  (cytosol)
   Genes: k141_212_127 or k141_461_1 or k141_956_23
   Rhea 28098, 28099; MetaNetX MNXR100088

128. Guanosine-3',5'-bis(diphosphate) 3'-diphosphatase, EC 3.1.7.2
   H2O + Guanosine 3',5'-bis(diphosphate) => GDP + Diphosphate  (cytosol)
   Genes: k141_461_1 or k141_542_1 or k141_956_23
   Rhea 14253, 14254; KEGG R00336; MetaNetX MNXR103109

129. Glutathione hydralase (periplasmic), EC 3.4.19.13
   Reduced glutathione + H2O => Cys Gly + L-Glutamate  (periplasm)
   Genes: k141_434_109
   Rhea 28807, 28808; KEGG R00494; MetaNetX MNXR100136

130. GTP cyclohydrolase I, EC 3.5.4.16
   GTP + H2O => 2-Amino-4-hydroxy-6-(erythro-1,2,3-trihydroxypropyl)dihydropteridine triphosphate + Formate + H+  (cytosol)
   Genes: k141_1075_1 or k141_1122_3 or k141_1164_104
   Rhea 17473, 17474; KEGG R00424; MetaNetX MNXR100453

131. Dihydroneopterin triphosphate pyrophosphatase, EC 3.6.1.67
   2-Amino-4-hydroxy-6-(erythro-1,2,3-trihydroxypropyl)dihydropteridine triphosphate + H2O => Dihydroneopterin monophosphate + H+ + Diphosphate  (cytosol)
   Genes: k141_1227_139 or k141_1227_32 or k141_1240_17 or k141_204_40 or k141_212_170 or k141_716_55
   Rhea 25302, 25303; KEGG R04638; MetaNetX MNXR97680

132. Dihydroneopterin monophosphate dephosphorylase, EC 3.6.1.-
   Dihydroneopterin monophosphate + H2O => Dihydroneopterin + Phosphate  (cytosol)
   Genes: k141_1225_11 or k141_1227_32 or k141_1240_17 or k141_212_170 or k141_716_55
   Rhea 25306, 25307; KEGG R04621; MetaNetX MNXR126238

133. Dihydroneopterin aldolase reversible, EC 4.1.2.25
   Dihydroneopterin <=> 6-hydroxymethyl dihydropterin + Glycolaldehyde  (cytosol)
   Genes: k141_1053_2 or k141_1079_91
   Rhea 10540, 10541; KEGG R03504; MetaNetX MNXR125603

134. 6-hydroxymethyl-dihydropterin pyrophosphokinase, EC 2.7.6.3
   6-hydroxymethyl dihydropterin + ATP => 6-hydroxymethyl-dihydropterin pyrophosphate + AMP + H+  (cytosol)
   Genes: k141_1075_2 or k141_1075_3 or k141_1122_3
   Rhea 11412, 11413; KEGG R03503; MetaNetX MNXR100694

135. GTP cyclohydrolase II (25drapp), EC 3.5.4.25
   GTP + 3 H2O => 2,5-Diamino-6-(ribosylamino)-4-(3H)-pyrimidinone 5'-phosphate + Formate + 2 H+ + Diphosphate  (cytosol)
   Genes: k141_1021_4 or k141_789_92
   Rhea 23704, 23705; KEGG R00425; MetaNetX MNXR100455

136. Diaminohydroxyphosphoribosylaminopryrimidine deaminase (25drapp), EC 3.5.4.26
   2,5-Diamino-6-(ribosylamino)-4-(3H)-pyrimidinone 5'-phosphate + H2O + H+ => 5-Amino-6-(5'-phosphoribosylamino)uracil + Ammonium  (cytosol)
   Genes: k141_730_25
   Rhea 21868, 21869; KEGG R03459; MetaNetX MNXR97435

137. 5-amino-6-(5-phosphoribosylamino)uracil reductase, EC 1.1.1.193
   5-Amino-6-(5'-phosphoribosylamino)uracil + H+ + NADPH => 5-Amino-6-(5'-phosphoribitylamino)uracil + NADP+  (cytosol)
   Genes: k141_730_25
   Rhea 17845, 17846; KEGG R03458; MetaNetX MNXR95898

138. Pyrimidine phosphatase, EC 3.1.3.-, 3.1.3.104
   5-Amino-6-(5'-phosphoribitylamino)uracil + H2O => 4-(1-D-Ribitylamino)-5-aminouracil + Phosphate  (cytosol)
   Genes: k141_545_132 or k141_716_44 or k141_887_128 or (k141_1021_3 and k141_1021_5)
   Rhea 25197, 25198; KEGG R07280; MetaNetX MNXR96145

139. GTP diphosphokinase, EC 2.7.6.5
   ATP + GTP => AMP + Guanosine 3'-diphosphate 5'-triphosphate + H+  (cytosol)
   Genes: k141_212_127 or k141_461_1 or k141_956_23
   Rhea 22088, 22089; KEGG R00429; MetaNetX MNXR100457

140. Guanosine 3'-diphosphate 5'-triphosphate 3'-diphosphatase, EC 3.1.7.2
   Guanosine 3'-diphosphate 5'-triphosphate + H2O => GTP + Diphosphate  (cytosol)
   Genes: k141_542_1 or k141_956_23
   Rhea 33055, 33056; MetaNetX MNXR100094

141. Guanosine-5'-triphosphate,3'-diphosphate diphosphatase, EC 3.6.1.11, 3.6.1.40
   Guanosine 3'-diphosphate 5'-triphosphate + H2O => H+ + Phosphate + Guanosine 3',5'-bis(diphosphate)  (cytosol)
   Genes: k141_716_14 or k141_745_220
   Rhea 13073, 13074; KEGG R03409; MetaNetX MNXR100099

142. Hydroxyethylthiazole kinase, EC 2.7.1.50
   4-Methyl-5-(2-hydroxyethyl)-thiazole + ATP => 4-Methyl-5-(2-phosphoethyl)-thiazole + ADP + H+  (cytosol)
   Genes: k141_1164_39 or k141_1180_1 or k141_71_4 or k141_730_36
   Rhea 24212, 24213; KEGG R04448; MetaNetX MNXR100611

143. Hydroxymethylpyrimidine kinase (ATP), EC 2.7.1.49
   4-Amino-5-hydroxymethyl-2-methylpyrimidine + ATP => 4-Amino-2-methyl-5-phosphomethylpyrimidine + ADP + H+  (cytosol)
   Genes: k141_1164_38 or k141_1180_2 or k141_337_4 or k141_677_79 or k141_745_139 or k141_745_144
   MetaNetX MNXR143164

144. Isochorismate synthase, EC 5.4.4.2
   Chorismate <=> Isochorismate  (cytosol)
   Genes: k141_1155_39 or k141_745_16
   Rhea 18985, 18986; KEGG R01717; MetaNetX MNXR100784

145. Isochorismatase, EC 3.3.2.1
   H2O + Isochorismate => 2,3-Dihydro-2,3-dihydroxybenzoate + Pyruvate  (cytosol)
   Genes: k141_1155_41
   Rhea 11112, 11113; KEGG R03037; MetaNetX MNXR100785

146. Lipoate-ATP adenylate transferase, EC 2.7.7.63, 6.3.1.20
   ATP + Lipoate + H+ => Lipoyl-AMP + Diphosphate  (cytosol)
   Genes: k141_204_156
   Rhea 12913, 12914; KEGG R07770; MetaNetX MNXR101081

147. Lipoyl-adenylate protein ligase
   Lipoyl-AMP => AMP + Lipoate (protein bound)  (cytosol)
   Genes: k141_204_156
   MetaNetX MNXR101080

148. L threonine kinase, EC 2.7.1.177
   ATP + L-Threonine => ADP + H+ + L-Threonine O-3-phosphate  (cytosol)
   Genes: k141_204_154 or k141_293_1 or k141_896_22
   Rhea 33707, 33708; KEGG R06531; MetaNetX MNXR101251

149. L threonine phosphate decarboxylase, EC 4.1.1.81
   H+ + L-Threonine O-3-phosphate => D-1-Aminopropan-2-ol O-phosphate + CO2  (cytosol)
   Genes: k141_127_46 or k141_1337_6
   Rhea 11492, 11493; KEGG R06530; MetaNetX MNXR104843

150. 3-methyl-2-oxobutanoate hydroxymethyltransferase, EC 2.1.2.11
   3-Methyl-2-oxobutanoate + H2O + 5,10-Methylenetetrahydrofolate => 2-Dehydropantoate + 5,6,7,8-Tetrahydrofolate  (cytosol)
   Genes: k141_204_6
   Rhea 11824, 11825; KEGG R01226; MetaNetX MNXR101702

151. 2-dehydropantoate 2-reductase, EC 1.1.1.169
   2-Dehydropantoate + H+ + NADPH => NADP+ + (R)-Pantoate  (cytosol)
   Genes: k141_1249_3 or k141_716_10 or k141_730_37
   Rhea 16233, 16234; KEGG R02472; MetaNetX MNXR97779

152. NAD diphosphatase, EC 3.6.1.22, 3.6.1.9
   H2O + NAD+ => AMP + 2 H+ + NMN  (cytosol)
   Genes: k141_481_11 or k141_745_137
   Rhea 11800, 11801; KEGG R00103; MetaNetX MNXR101861

153. Nicotinamide-nucleotide adenylyltransferase, EC 2.7.7.1, 2.7.7.18
   ATP + H+ + NMN => NAD+ + Diphosphate  (cytosol)
   Genes: k141_1155_83 or k141_204_152 or k141_934_1
   Rhea 21360, 21361; KEGG R00137; MetaNetX MNXR95841

154. Nicotinamide-nucleotide amidase, EC 3.5.1.42
   H2O + NMN => Ammonium + Nicotinate D-ribonucleotide  (cytosol)
   Genes: k141_212_42
   Rhea 12400, 12401; KEGG R02322; MetaNetX MNXR101969

155. NMN nucleosidase, EC 3.2.2.14
   H2O + NMN => H+ + Nicotinamide + Alpha-D-Ribose 5-phosphate  (cytosol)
   Genes: k141_1155_88
   MetaNetX MNXR101971

156. Nicotinamidase, EC 3.5.1.19
   H2O + Nicotinamide => Nicotinate + Ammonium  (cytosol)
   Genes: k141_1227_131 or k141_198_64
   Rhea 14545, 14546; KEGG R01268; MetaNetX MNXR101977

157. Nicotinic acid mononucleotide pyrophosphorylase, EC 6.3.4.21
   ATP + H2O + Nicotinate + 5-Phospho-alpha-D-ribose 1-diphosphate => ADP + Nicotinate D-ribonucleotide + Phosphate + Diphosphate  (cytosol)
   Genes: k141_545_3
   Rhea 36163, 36164; KEGG R01724; MetaNetX MNXR101909

158. PDBL_4
   Dihydroxyacetone phosphate + L-Glutamine + Alpha-D-Ribose 5-phosphate => L-Glutamate + 3 H2O + H+ + Phosphate + Pyridoxal 5'-phosphate  (cytosol)
   Genes: k141_1117_2 and k141_1117_3

159. NAD kinase, EC 2.7.1.23
   ATP + NAD+ => ADP + H+ + NADP+  (cytosol)
   Genes: k141_102_21 or k141_842_1
   Rhea 18629, 18630; KEGG R00104; MetaNetX MNXR101882

160. NAD synthase (nh3), EC 6.3.1.5, 6.3.5.1
   ATP + Deamino-NAD+ + Ammonium => AMP + H+ + NAD+ + Diphosphate  (cytosol)
   Genes: k141_1227_158 or k141_447_3
   Rhea 21188, 21189; KEGG R00189; MetaNetX MNXR101897

161. Nmn hydrolysis, EC 3.1.3.-, 3.1.3.5
   H2O + NMN => Phosphate + N Ribosylnicotinamide  (extracellular space)
   Genes: k141_212_110
   Rhea 30815, 30816; KEGG R02323; MetaNetX MNXR101970

162. PDBL_3
   Dihydroxyacetone phosphate + L-Glutamine + D-Ribulose 5-phosphate => L-Glutamate + 3 H2O + H+ + Phosphate + Pyridoxal 5'-phosphate  (cytosol)
   Genes: k141_1117_2 and k141_1117_3

163. Ribosylnicotinamide kinase, EC 2.7.1.22
   ATP + N Ribosylnicotinamide => ADP + H+ + NMN  (cytosol)
   Genes: k141_204_152
   Rhea 14017, 14018; KEGG R02324; MetaNetX MNXR104069

164. Thiamine kinase, EC 2.7.1.89
   ATP + Thiamin => ADP + H+ + Thiamin monophosphate  (cytosol)
   Genes: k141_499_47
   MetaNetX MNXR138875

165. Tyrosine lyase, EC 4.1.99.19
   S-Adenosyl-L-methionine + NADPH + L-Tyrosine => P-Cresol + 5'-Deoxyadenosine + Dehydroglycine + H+ + L-Methionine + NADP+  (cytosol)
   Genes: k141_481_17
   Rhea 26361, 26362; MetaNetX MNXR104993

166. Fe(III) reduction
   FADH2 + 2 Iron (Fe3+) => FAD + 2 Fe2+ + 2 H+  (cytosol)
   Genes: k141_716_78
   Rhea 30155, 30156; MetaNetX MNXR99524

167. Iron-sulfur cluster repair
   [3Fe-4S] damaged iron-sulfur cluster + Fe2+ => [4Fe-4S] iron-sulfur cluster  (cytosol)
   Genes: k141_608_73
   MetaNetX MNXR99587

168. Iron-sulfur cluster damage (nitrous oxide, spontaneous)
   2 [4Fe-4S] iron-sulfur cluster + 2 H+ + 2 Nitric oxide => 2 [3Fe-4S] damaged iron-sulfur cluster + 2 Iron (Fe3+) + H2O + Nitrous oxide  (cytosol)
   Genes: none (spontaneous)
   MetaNetX MNXR99586